# Metabolic pathways - Lutra lutra (Eurasian river otter) (part 10 of 15)
KEGG pathway llv01100
Organism: Lutra lutra (Eurasian river otter) (Eukaryotes > Animals > Mammals > Carnivora)
The steps and any description are KEGG's general ones. This genome's genes are matched to them by orthology.

Further reactions
- alpha-D-Ribose 1-phosphate <=> D-Ribose 5-phosphate (R01057, EC 5.4.2.2, 5.4.2.7). Catalysed by phosphoglucomutase: PGM1, 125100008; phosphoglucomutase / phosphopentomutase: PGM2.
- UMP <=> UTP. UTP + H2O <=> UMP + Diphosphate (R00662, EC 3.6.1.9, 3.6.1.-). Catalysed by ectonucleotide pyrophosphatase/phosphodiesterase family member 1/3: ENPP1, ENPP3; putative bifunctional nucleoside triphosphate pyrophosphatase / methyltransferase: ASMTL.
- UMP <=> Uridine. UMP + H2O <=> Uridine + Orthophosphate (R00963, EC 3.1.3.5). Catalysed by 5'-nucleotidase: NT5C2, NT5C, NT5M, NT5C1A, NT5C1B; 5'-nucleotidase: NT5E.
- UMP <=> Uridine. UTP + Uridine <=> UDP + UMP (R00967). Catalysed by uridine kinase: UCK1, UCK2, UCKL1.
- UMP <=> Uridine. GTP + Uridine <=> GDP + UMP (R00968, EC 2.7.1.48). Catalysed by uridine kinase: UCK1, UCK2, UCKL1.
- UMP <=> Uridine. ITP + Uridine <=> IDP + UMP (R00970). Catalysed by uridine kinase: UCK1, UCK2, UCKL1.
- UMP <=> Uridine. dGTP + Uridine <=> dGDP + UMP (R01880). Catalysed by uridine kinase: UCK1, UCK2, UCKL1.
- UMP <=> Uridine. dTTP + Uridine <=> dTDP + UMP (R02097). Catalysed by uridine kinase: UCK1, UCK2, UCKL1.
- UMP <=> Uridine. dCTP + Uridine <=> dCDP + UMP (R02327). Catalysed by uridine kinase: UCK1, UCK2, UCKL1.
- UMP <=> Uridine. dUTP + Uridine <=> dUDP + UMP (R02332). Catalysed by uridine kinase: UCK1, UCK2, UCKL1.
- Riboflavin <=> FMN. FMN + H2O <=> Riboflavin + Orthophosphate (R00548, EC 3.1.3.2). Catalysed by tartrate-resistant acid phosphatase type 5: ACP5 (125084334); low molecular weight phosphotyrosine protein phosphatase: ACP1; lysosomal acid phosphatase: ACP2 (125078756).
- FAD <=> FMN. FAD + H2O <=> AMP + FMN (R00160, EC 3.6.1.9). Catalysed by ectonucleotide pyrophosphatase/phosphodiesterase family member 1/3: ENPP1, ENPP3.
- Thiamin diphosphate <=> Thiamin monophosphate. Thiamin diphosphate + H2O <=> Thiamin monophosphate + Orthophosphate (R00615, EC 3.6.1.15). Catalysed by nucleoside-triphosphatase: NTPCR.
- Thiamin diphosphate <=> Thiamin triphosphate. Thiamin triphosphate + H2O <=> Thiamin diphosphate + Orthophosphate (R00618, EC 3.6.1.28). Catalysed by thiamine-triphosphatase: THTPA (125104932).
- Thiamin diphosphate <=> Thiamin triphosphate. Thiamin diphosphate + ADP <=> Thiamin triphosphate + AMP (R11319, EC 2.7.4.3). Catalysed by adenylate kinase: AK8, AK1, 125088391, AK4, AK2, AK5, 125098723, AK7.
- 1-Phosphatidyl-D-myo-inositol <=> Inositol 1-phosphate. 1-Phosphatidyl-D-myo-inositol + H2O <=> Inositol 1-phosphate + 1,2-Diacyl-sn-glycerol (R03332, EC 3.1.4.11). Catalysed by phosphatidylinositol phospholipase C, gamma-1: PLCG1; phosphatidylinositol phospholipase C, delta: PLCD3, PLCD4, PLCD1; phosphatidylinositol phospholipase C, beta: PLCB2, PLCB1, PLCB4, PLCB3; phosphatidylinositol phospholipase C, gamma-2: PLCG2; phosphatidylinositol phospholipase C, epsilon: PLCE1; phosphatidylinositol phospholipase C, zeta: PLCZ1; phosphatidylinositol phospholipase C, eta: PLCH2, PLCH1.
- Inositol 1-phosphate <=> myo-Inositol. Inositol 1-phosphate + H2O <=> myo-Inositol + Orthophosphate (R01185, EC 3.1.3.25). Catalysed by myo-inositol-1(or 4)-monophosphatase: IMPA2, IMPA1.
- myo-Inositol + CDP-diacylglycerol <=> 1-Phosphatidyl-D-myo-inositol. CDP-diacylglycerol + myo-Inositol <=> CMP + 1-Phosphatidyl-D-myo-inositol (R01802, EC 2.7.8.11). Catalysed by CDP-diacylglycerol--inositol 3-phosphatidyltransferase: CDIPT (125090345).
- 1-Phosphatidyl-D-myo-inositol <=> 1-Phosphatidyl-1D-myo-inositol 3-phosphate. ATP + 1-Phosphatidyl-D-myo-inositol <=> ADP + 1-Phosphatidyl-1D-myo-inositol 3-phosphate (R03362, EC 2.7.1.137, 2.7.1.154). Catalysed by phosphatidylinositol 3-kinase: PIK3C3 (125082224); phosphatidylinositol-4-phosphate 3-kinase: PIK3C2A (125078209), PIK3C2B (125085640), PIK3C2G (125106718).
- 1-Phosphatidyl-D-myo-inositol <=> 1-Phosphatidyl-1D-myo-inositol 3-phosphate. 1-Phosphatidyl-1D-myo-inositol 3-phosphate + H2O <=> 1-Phosphatidyl-D-myo-inositol + Orthophosphate (R03363, EC 3.1.3.64, 3.1.3.67). Catalysed by myotubularin: MTM1 (125091823); phosphatidylinositol-3,4,5-trisphosphate 3-phosphatase and dual-specificity protein phosphatase PTEN: PTEN (125084450).
- 1-Phosphatidyl-D-myo-inositol <=> 1-Phosphatidyl-1D-myo-inositol 4-phosphate. 1-Phosphatidyl-1D-myo-inositol 4-phosphate + H2O <=> 1-Phosphatidyl-D-myo-inositol + Orthophosphate (R11680, EC 3.1.3.-). Catalysed by phosphatidylinositol 4-phosphatase: SACM1L (125081355); phosphatidylinositol 4-phosphatase: INPP5F (125085250).
- 1-Phosphatidyl-1D-myo-inositol 4-phosphate <=> 1-Phosphatidyl-D-myo-inositol 4,5-bisphosphate. 1-Phosphatidyl-D-myo-inositol 4,5-bisphosphate + H2O <=> 1-Phosphatidyl-1D-myo-inositol 4-phosphate + Orthophosphate (R04404, EC 3.1.3.36). Catalysed by inositol polyphosphate 5-phosphatase INPP5B/F: OCRL (125091897), INPP5B (125098796); inositol polyphosphate 5-phosphatase INPP5E: INPP5E (125082908); synaptojanin: SYNJ1 (125095060), SYNJ2 (125102141).
- 1-Phosphatidyl-1D-myo-inositol 4-phosphate <=> 1-Phosphatidyl-1D-myo-inositol 3,4-bisphosphate. ATP + 1-Phosphatidyl-1D-myo-inositol 4-phosphate <=> ADP + 1-Phosphatidyl-1D-myo-inositol 3,4-bisphosphate (R05795, EC 2.7.1.154). Catalysed by phosphatidylinositol-4-phosphate 3-kinase: PIK3C2A, PIK3C2B, PIK3C2G.
- 1-Phosphatidyl-1D-myo-inositol 3,4-bisphosphate <=> 1-Phosphatidyl-1D-myo-inositol 3-phosphate. 1-Phosphatidyl-1D-myo-inositol 3,4-bisphosphate + H2O <=> 1-Phosphatidyl-1D-myo-inositol 3-phosphate + Orthophosphate (R07299, EC 3.1.3.66). Catalysed by inositol polyphosphate-4-phosphatase: INPP4B, INPP4A.
- (GlcN)1 (Ino-P)1 <=> 6-(alpha-D-glucosaminyl)-1D-myo-inositol. G00144 + H2O <=> 6-(alpha-D-glucosaminyl)-1D-myo-inositol + Phosphatidate (R06623, EC 3.1.4.50). Catalysed by glycosylphosphatidylinositol phospholipase D: GPLD1 (125101848).
- (GlcN)1 (Ino(acyl)-P)1 (Man)3 (EtN)1 (P)1 <=> (GlcN)1 (Ino(acyl)-P)1 (Man)4 (EtN)1 (P)1. Dolichyl phosphate D-mannose + G00149 <=> Dolichyl phosphate + G00140 (R07129, EC 2.4.1.-). Catalysed by GPI mannosyltransferase 4: PIGZ (125102571).
- (GlcN)1 (Ino(acyl)-P)1 (Man)4 (EtN)1 (P)1 <=> (GlcN)1 (Ino(acyl)-P)1 (Man)4 (EtN)2 (P)2. Phosphatidylethanolamine + G00140 <=> 1,2-Diacyl-sn-glycerol + G00141 (R05923, EC 2.7.-.-). Catalysed by GPI ethanolamine phosphate transferase 2/3 subunit F: PIGF; GPI ethanolamine phosphate transferase 3 subunit O: PIGO.
- (GlcN)1 (Ino(acyl)-P)1 (Man)4 (EtN)2 (P)2 <=> (GlcN)1 (Ino(acyl)-P)1 (Man)4 (EtN)3 (P)3. Phosphatidylethanolamine + G00141 <=> 1,2-Diacyl-sn-glycerol + G00151 (R05924, EC 2.7.-.-). Catalysed by GPI ethanolamine phosphate transferase 2/3 subunit F: PIGF; ethanolamine phosphate transferase 2 subunit G: PIGG.
- Menaquinone <=> Menaquinol. Menaquinone + H+ + NADH <=> Menaquinol + NAD+ (R02964, EC 1.6.5.2). Catalysed by NAD(P)H dehydrogenase (quinone): NQO1 (125089716).
- 2-Polyprenyl-6-methoxyphenol <=> 2-Polyprenyl-6-methoxy-1,4-benzoquinone. 2-Polyprenyl-6-methoxyphenol + Oxygen <=> 2-Polyprenyl-6-methoxy-1,4-benzoquinone + H2O (R08773, EC 1.14.13.-). Catalysed by 4-hydroxy-3-polyprenylbenzoate 5-hydroxylase / 2-methoxy-6-polyprenylphenol 4-hydroxylase: COQ6.
- 2-Polyprenyl-6-methoxy-1,4-benzoquinone <=> 2-Polyprenyl-3-methyl-6-methoxy-1,4-benzoquinone. 2-Polyprenyl-6-methoxy-1,4-benzoquinone + S-Adenosyl-L-methionine <=> 2-Polyprenyl-3-methyl-6-methoxy-1,4-benzoquinone + S-Adenosyl-L-homocysteine (R08774). Catalysed by 2-methoxy-6-polyprenyl-1,4-benzoquinol methylase: COQ5.
- 2-Polyprenyl-3-methyl-6-methoxy-1,4-benzoquinone <=> 2-Polyprenyl-3-methyl-5-hydroxy-6-methoxy-1,4-benzoquinone. 2-Polyprenyl-3-methyl-6-methoxy-1,4-benzoquinone + Reduced acceptor + Oxygen <=> 2-Polyprenyl-3-methyl-5-hydroxy-6-methoxy-1,4-benzoquinone + Acceptor + H2O (R08775, EC 1.14.13.-). Catalysed by 3-demethoxyubiquinol 3-hydroxylase: COQ7.
- UDP-glucose <=> D-Glucose 1-phosphate. UDP-glucose + H2O <=> UMP + D-Glucose 1-phosphate (R00287, EC 3.6.1.9). Catalysed by ectonucleotide pyrophosphatase/phosphodiesterase family member 1/3: ENPP1, ENPP3.
- Sucrose <=> D-Glucose + D-Fructose. Sucrose + H2O <=> D-Fructose + D-Glucose (R00801, EC 3.2.1.10, 3.2.1.20, 3.2.1.48). Catalysed by sucrase-isomaltase: SI; maltase-glucoamylase: 125080533, MGAM; lysosomal alpha-glucosidase: GAA (125087067); neutral alpha-glucosidase C: GANC (125105493).
- D-Glucose 1-phosphate <=> alpha-D-Glucose 1,6-bisphosphate. 3-Phospho-D-glyceroyl phosphate + D-Glucose 1-phosphate <=> 3-Phospho-D-glycerate + alpha-D-Glucose 1,6-bisphosphate (R01660, EC 2.7.1.106). Catalysed by glucose-1,6-bisphosphate synthase: PGM2L1 (125078976).
- alpha,alpha-Trehalose <=> D-Glucose. alpha,alpha-Trehalose + H2O <=> 2 D-Glucose (R00010, EC 3.2.1.28). Catalysed by alpha,alpha-trehalase: TREH (125078201).
- Cellobiose <=> D-Glucose. Cellobiose + H2O <=> 2 D-Glucose (R00306, EC 3.2.1.21). Catalysed by beta-glucosidase: 125093589.
- Cellodextrin <=> Cellobiose. Cellodextrin + (n-2) H2O <=> (n-2) D-Glucose + Cellobiose (R02887, EC 3.2.1.21). Catalysed by beta-glucosidase: 125093589.
- beta-D-Glucoside <=> D-Glucose. beta-D-Glucoside + H2O <=> D-Glucose + ROH (R03527, EC 3.2.1.21). Catalysed by beta-glucosidase: 125093589.
- UDP-glucuronate <=> D-Glucuronate. UDP-glucuronate + H2O <=> UDP + D-Glucuronate (R08615, EC 2.4.1.17). Catalysed by glucuronosyltransferase: 125093784, 125093785, 125095234.
- D-Glucuronolactone <=> D-Glucarate. D-Glucuronolactone + NAD+ + 2 H2O <=> D-Glucarate + NADH + H+ (R02957, EC 1.2.1.3). Catalysed by aldehyde dehydrogenase (NAD+): ALDH2, ALDH1B1, 125084045, ALDH3A2, 125088409, ALDH16A1; aldehyde dehydrogenase family 9 member A1: ALDH9A1; aldehyde dehydrogenase family 7 member A1: ALDH7A1.
- L-Arabitol <=> L-Arabinose. L-Arabitol + NAD+ <=> L-Arabinose + NADH + H+ (R01758, EC 1.1.1.21). Catalysed by aldehyde reductase: AKR1B1 (125081027).
- L-Arabitol <=> L-Arabinose. L-Arabitol + NADP+ <=> L-Arabinose + NADPH + H+ (R01759, EC 1.1.1.21). Catalysed by aldehyde reductase: AKR1B1.
- (GlcNAc)3 (Man)3 (Asn)1 <=> (GlcNAc)3 (LFuc)1 (Man)3 (Asn)1. GDP-L-fucose + G00014 <=> GDP + G10770 (R09319, EC 2.4.1.68). Catalysed by glycoprotein 6-alpha-L-fucosyltransferase: FUT8.
- (Gal)1 (GlcNAc)3 (LFuc)1 (Man)3 (Asn)1 <=> (Gal)1 (GlcNAc)2 (LFuc)1 (Man)3 (Asn)1. G13057 + H2O <=> N-Acetyl-D-glucosamine + G13058 (R09323, EC 3.2.1.52). Catalysed by hexosaminidase: HEXD (125087661).
- Indole-3-acetaldehyde <=> Indole-3-acetate. Indole-3-acetaldehyde + NAD+ + H2O <=> Indole-3-acetate + NADH + H+ (R02678, EC 1.2.1.3). Catalysed by aldehyde dehydrogenase (NAD+): ALDH2, ALDH1B1, 125084045, ALDH3A2, 125088409, ALDH16A1; aldehyde dehydrogenase family 9 member A1: ALDH9A1; aldehyde dehydrogenase family 7 member A1: ALDH7A1.
- L-Tryptophan <=> Indolepyruvate. L-Tryptophan + H2O + Oxygen <=> Indolepyruvate + Ammonia + Hydrogen peroxide (R00677, EC 1.4.3.2). Catalysed by L-amino-acid oxidase: IL4I1, 125098760.
- 3,4-Dihydroxyphenylacetaldehyde <=> 3,4-Dihydroxyphenylacetate. 3,4-Dihydroxyphenylacetaldehyde + NAD+ + H2O <=> 3,4-Dihydroxyphenylacetate + NADH + H+ (R03300, EC 1.2.1.5). Catalysed by aldehyde dehydrogenase (NAD(P)+): ALDH3B1, 125080030, ALDH3A1.
- 3,4-Dihydroxyphenylacetaldehyde <=> 3,4-Dihydroxyphenylacetate. 3,4-Dihydroxyphenylacetaldehyde + NADP+ + H2O <=> 3,4-Dihydroxyphenylacetate + NADPH + H+ (R03302, EC 1.2.1.5). Catalysed by aldehyde dehydrogenase (NAD(P)+): ALDH3B1, 125080030, ALDH3A1.
- L-Formylkynurenine <=> Formylanthranilate. L-Formylkynurenine + H2O <=> Formylanthranilate + L-Alanine (R03936, EC 3.7.1.3). Catalysed by kynureninase: KYNU.
- Formylanthranilate <=> Anthranilate. Formylanthranilate + H2O <=> Formate + Anthranilate (R00988, EC 3.5.1.9). Catalysed by arylformamidase: AFMID.
- Anthranilate <=> L-Kynurenine. L-Kynurenine + H2O <=> Anthranilate + L-Alanine (R00987, EC 3.7.1.3). Catalysed by kynureninase: KYNU.
- L-Kynurenine <=> 4-(2-Aminophenyl)-2,4-dioxobutanoate. L-Kynurenine + 2-Oxoglutarate <=> 4-(2-Aminophenyl)-2,4-dioxobutanoate + L-Glutamate (R01956, EC 2.6.1.7). Catalysed by kynurenine---oxoglutarate transaminase / cysteine-S-conjugate beta-lyase / glutamine---phenylpyruvate transaminase: KYAT1, KYAT3; kynurenine/2-aminoadipate aminotransferase: AADAT.
- 3-Hydroxyanthranilate <=> Cinnavalininate. 2 3-Hydroxyanthranilate + 4 Oxygen <=> Cinnavalininate + 2 Superoxide + 2 Hydrogen peroxide + 2 H+ (R02670, EC 1.11.1.6). Catalysed by catalase: CAT.
- Nicotinate D-ribonucleotide <=> Nicotinate. Nicotinate D-ribonucleotide + Diphosphate + ADP + Orthophosphate <=> Nicotinate + 5-Phospho-alpha-D-ribose 1-diphosphate + ATP + H2O + H+ (R01724, EC 6.3.4.21). Catalysed by nicotinate phosphoribosyltransferase: NAPRT (125097199).
- Nicotinamide <=> 1-Methylnicotinamide. S-Adenosyl-L-methionine + Nicotinamide + H+ <=> S-Adenosyl-L-homocysteine + 1-Methylnicotinamide (R01269, EC 2.1.1.1). Catalysed by nicotinamide N-methyltransferase: NNMT (125079420).
- 1-Methylnicotinamide <=> N1-Methyl-4-pyridone-5-carboxamide. 1-Methylnicotinamide + Oxygen + H2O <=> N1-Methyl-4-pyridone-5-carboxamide + Hydrogen peroxide + H+ (R04085, EC 1.2.3.1). Catalysed by aldehyde oxidase: AOX1, 125095839, 125095960.
- 1-Methylnicotinamide <=> N1-Methyl-2-pyridone-5-carboxamide. 1-Methylnicotinamide + Oxygen + H2O <=> N1-Methyl-2-pyridone-5-carboxamide + Hydrogen peroxide + H+ (R08408, EC 1.2.3.1). Catalysed by aldehyde oxidase: AOX1, 125095839, 125095960.
- Nicotinate D-ribonucleotide <=> Deamino-NAD+. Deamino-NAD+ + H2O <=> AMP + Nicotinate D-ribonucleotide (R03004, EC 3.6.1.22, 3.6.1.9). Catalysed by ectonucleotide pyrophosphatase/phosphodiesterase family member 1/3: ENPP1, ENPP3; NAD+ diphosphatase: NUDT13 (125084737), NUDT12 (125100367).
- Nicotinate D-ribonucleotide <=> Nicotinate D-ribonucleoside. Nicotinate D-ribonucleotide + H2O <=> Nicotinate D-ribonucleoside + Orthophosphate (R03346, EC 3.1.3.5). Catalysed by 5'-nucleotidase: NT5C2, NT5C, NT5M, NT5C1A, NT5C1B; 5'-nucleotidase: NT5E.
- Nicotinate D-ribonucleoside <=> Nicotinate. Nicotinate D-ribonucleoside + Orthophosphate <=> Nicotinate + alpha-D-Ribose 1-phosphate + H+ (R02295, EC 2.4.2.1). Catalysed by purine-nucleoside phosphorylase: PNP.
- Nicotinate D-ribonucleotide <=> Nicotinate D-ribonucleoside. Nicotinate D-ribonucleotide + ADP <=> Nicotinate D-ribonucleoside + ATP (R03347, EC 2.7.1.173). Catalysed by nicotinamide/nicotinate riboside kinase: NMRK1 (125083310).
- NAD+ <=> Nicotinamide. NAD+ + H2O <=> Nicotinamide + ADP-ribose (R00102, EC 3.2.2.6). Catalysed by ADP-ribosyl cyclase 1: CD38 (125093561); ADP-ribosyl cyclase 2: BST1 (125093560); NAD(+) hydrolase SARM1: SARM1 (125087558).
- NAD+ <=> NADP+. ATP + NAD+ <=> ADP + NADP+ (R00104, EC 2.7.1.23). Catalysed by NAD+ kinase: NADK (125097024), NADK2 (125100427).
- NAD+ <=> Nicotinamide. NAD+ + Histone N6-acetyl-L-lysine + H2O <=> Nicotinamide + Histone-L-lysine + O-Acetyl-ADP-ribose + H+ (R10633, EC 2.3.1.286). Catalysed by NAD-dependent protein deacetylase sirtuin 1: SIRT1 (125084753); NAD-dependent protein deacetylase sirtuin 2: SIRT2 (125088498); NAD-dependent protein deacetylase sirtuin 3: SIRT3 (125079297); NAD-dependent protein deacetylase/lipoamidase sirtuin 4: SIRT4 (125082406); NAD-dependent protein deacetylase sirtuin 5: SIRT5 (125102830); NAD-dependent protein deacetylase sirtuin 6: SIRT6 (125086644); NAD-dependent protein deacetylase sirtuin 7: SIRT7 (125088148).
- NAD+ <=> Nicotinamide. NAD+ + Protein N6-acetyl-L-lysine + H2O <=> Nicotinamide + Protein lysine + O-Acetyl-ADP-ribose + H+ (R10634, EC 2.3.1.286). Catalysed by NAD-dependent protein deacetylase sirtuin 1: SIRT1; NAD-dependent protein deacetylase sirtuin 2: SIRT2; NAD-dependent protein deacetylase sirtuin 3: SIRT3; NAD-dependent protein deacetylase/lipoamidase sirtuin 4: SIRT4; NAD-dependent protein deacetylase sirtuin 5: SIRT5; NAD-dependent protein deacetylase sirtuin 6: SIRT6; NAD-dependent protein deacetylase sirtuin 7: SIRT7.
- NAD+ <=> NADP+. NADPH + NAD+ + H+ <=> NADP+ + NADH + H+ (R13176, EC 7.1.1.1). Catalysed by proton-translocating NAD(P)+ transhydrogenase: NNT (125099958).
- dGDP <=> dGTP. dGTP + Pyruvate <=> dGDP + Phosphoenolpyruvate (R01858, EC 2.7.1.40). Catalysed by pyruvate kinase: PKM; pyruvate kinase isozymes R/L: PKLR.
- dGDP <=> dGMP. ATP + dGMP <=> ADP + dGDP (R02090, EC 2.7.4.8). Catalysed by guanylate kinase: GUK1.
- dCDP <=> dCMP. ATP + dCMP <=> ADP + dCDP (R01665, EC 2.7.4.14). Catalysed by UMP-CMP kinase: 125095588, CMPK1; UMP-CMP kinase 2, mitochondrial: CMPK2.
- dCDP <=> dCMP. dCDP + H2O <=> dCMP + Orthophosphate (R01667, EC 3.6.1.12). Catalysed by dCTP diphosphatase: DCTPP1.
- Links Enzyme N6-(lipoyl)lysine + 4-Methyl-2-oxopentanoate and [Dihydrolipoyllysine-residue (2-methylpropanoyl)transferase] S-(3-methylbutanoyl)dihydrolipoyllysine. 4-Methyl-2-oxopentanoate + Enzyme N6-(lipoyl)lysine <=> [Dihydrolipoyllysine-residue (2-methylpropanoyl)transferase] S-(3-methylbutanoyl)dihydrolipoyllysine + CO2 (R01702, EC 1.2.4.4). Catalysed by 2-oxoisovalerate dehydrogenase E1 component subunit alpha: BCKDHA; 2-oxoisovalerate dehydrogenase E1 component subunit beta: BCKDHB.
- L-Arginine <=> N(omega)-Hydroxyarginine. L-Arginine + Oxygen + NADPH + H+ <=> N(omega)-Hydroxyarginine + NADP+ + H2O (R00558, EC 1.14.13.39). Catalysed by nitric-oxide synthase, brain: NOS1 (125082424); nitric-oxide synthase, inducible: NOS2 (125087863); nitric-oxide synthase, endothelial: NOS3 (125081326).
- N(omega)-Hydroxyarginine <=> Nitric oxide. NADPH + 2 N(omega)-Hydroxyarginine + 2 Oxygen + H+ <=> NADP+ + 2 Nitric oxide + 2 L-Citrulline + 2 H2O (R00111, EC 1.14.13.39). Catalysed by nitric-oxide synthase, brain: NOS1; nitric-oxide synthase, inducible: NOS2; nitric-oxide synthase, endothelial: NOS3.
- 4-Guanidinobutanoate <=> 4-Aminobutanoate. L-Arginine + 4-Aminobutanoate <=> L-Ornithine + 4-Guanidinobutanoate (R01989, EC 2.1.4.1). Catalysed by glycine amidinotransferase: GATM.
- 4-Aminobutanoate <=> Homocarnosine. ATP + L-Histidine + 4-Aminobutanoate <=> ADP + Orthophosphate + Homocarnosine (R01991, EC 6.3.2.11). Catalysed by carnosine synthase: CARNS1.
- 4-Aminobutanoate <=> Homocarnosine. Homocarnosine + H2O <=> 4-Aminobutanoate + L-Histidine (R01992, EC 3.4.13.18, 3.4.13.20). Catalysed by beta-Ala-His dipeptidase: CNDP1; cytosolic nonspecific dipeptidase: CNDP2.
- 4-Guanidinobutanoate <=> 4-Aminobutanoate. 4-Guanidinobutanoate + H2O <=> 4-Aminobutanoate + Urea (R01990, EC 3.5.3.7). Catalysed by taurocyamine/4-guanidinobutanoate/3-guanidinopropanoate hydrolase: AGMAT (125098081).
- D-Arginine <=> 5-Guanidino-2-oxopentanoate. D-Arginine + H2O + Oxygen <=> 5-Guanidino-2-oxopentanoate + Ammonia + Hydrogen peroxide (R02923, EC 1.4.3.3). Catalysed by D-amino-acid oxidase: DAO.
- L-Citrulline <=> L-Arginine. 2 L-Arginine + 4 Oxygen + 3 NADPH + 3 H+ <=> 2 Nitric oxide + 2 L-Citrulline + 3 NADP+ + 4 H2O (R00557, EC 1.14.13.39). Catalysed by nitric-oxide synthase, brain: NOS1; nitric-oxide synthase, inducible: NOS2; nitric-oxide synthase, endothelial: NOS3.
- Pyridoxal phosphate <=> Pyridoxamine phosphate. Pyridoxamine phosphate + H2O + Oxygen <=> Pyridoxal phosphate + Ammonia + Hydrogen peroxide (R00277, EC 1.4.3.5). Catalysed by pyridoxamine 5'-phosphate oxidase: PNPO.
- Pyridoxamine phosphate <=> Pyridoxamine. ATP + Pyridoxamine <=> ADP + Pyridoxamine phosphate (R02493, EC 2.7.1.35). Catalysed by pyridoxine kinase: PDXK.
- Pyridoxamine phosphate <=> Pyridoxamine. Pyridoxamine + Orthophosphate <=> Pyridoxamine phosphate + H2O (R02494, EC 3.1.3.74). Catalysed by pyridoxal phosphate phosphatase PHOSPHO2: 125093587, PHOSPHO2.
- D-Gluconic acid <=> D-Glucono-1,5-lactone. D-Glucono-1,5-lactone + H2O <=> D-Gluconic acid (R01519, EC 3.1.1.17). Catalysed by gluconolactonase: RGN.
- D-Gluconic acid <=> 6-Phospho-D-gluconate. ATP + D-Gluconic acid <=> ADP + 6-Phospho-D-gluconate (R01737, EC 2.7.1.12). Catalysed by gluconokinase: IDNK (125083677).
- Tryptamine <=> Indole-3-acetaldehyde. Tryptamine + H2O + Oxygen <=> Indole-3-acetaldehyde + Ammonia + Hydrogen peroxide (R02173, EC 1.4.3.22, 1.4.3.4). Catalysed by monoamine oxidase: MAOA, MAOB; diamine oxidase: AOC1 (125081368).
- Pregnenolone <=> 3beta-Hydroxypregn-5-en-20-one sulfate. Pregnenolone + Sulfate <=> 3beta-Hydroxypregn-5-en-20-one sulfate + H2O (R08942, EC 3.1.6.2). Catalysed by steryl-sulfatase: STS.
- Pregnenolone <=> 3beta-Hydroxypregn-5-en-20-one sulfate. Pregnenolone + 3'-Phosphoadenylyl sulfate <=> 3beta-Hydroxypregn-5-en-20-one sulfate + Adenosine 3',5'-bisphosphate (R08978, EC 2.8.2.2). Catalysed by alcohol sulfotransferase: SULT2B1.
- 17alpha-Hydroxyprogesterone <=> Androstenedione. 17alpha-Hydroxyprogesterone + [Reduced NADPH---hemoprotein reductase] + Oxygen <=> Androstenedione + Acetate + [Oxidized NADPH---hemoprotein reductase] + H2O (R08518, EC 1.14.14.32). Catalysed by steroid 17alpha-monooxygenase / 17alpha-hydroxyprogesterone deacetylase: 125084794.
- Androstenedione <=> 11beta-Hydroxyandrost-4-ene-3,17-dione. 2 Reduced adrenal ferredoxin + Androstenedione + Oxygen + 2 H+ <=> 11beta-Hydroxyandrost-4-ene-3,17-dione + 2 Oxidized adrenal ferredoxin + H2O (R02725, EC 1.14.15.4). Catalysed by steroid 11beta-monooxygenase: 125098158, 125099244.
- 11beta-Hydroxyandrost-4-ene-3,17-dione <=> Adrenosterone. 11beta-Hydroxyandrost-4-ene-3,17-dione + NADP+ <=> Adrenosterone + NADPH + H+ (R04758, EC 1.1.1.146). Catalysed by corticosteroid 11-beta-dehydrogenase isozyme 1: HSD11B1, HSD11B1L.
- Androstenedione <=> 5alpha-Androstane-3,17-dione. 5alpha-Androstane-3,17-dione + NADP+ <=> Androstenedione + NADPH + H+ (R10242, EC 1.3.1.22). Catalysed by 3-oxo-5-alpha-steroid 4-dehydrogenase 1: SRD5A1; 3-oxo-5-alpha-steroid 4-dehydrogenase 2: SRD5A2; 3-oxo-5-alpha-steroid 4-dehydrogenase 3 / polyprenol reductase: SRD5A3.
- 5alpha-Androstane-3,17-dione <=> Dihydrotestosterone. 5alpha-Androstane-3,17-dione + NADPH + H+ <=> Dihydrotestosterone + NADP+ (R13220, EC 1.1.1.51, 1.1.1.64). Catalysed by aldo-keto reductase family 1 member C3: 125107753; testosterone 17beta-dehydrogenase (NADP+): HSD17B3.
- 5alpha-Androstane-3,17-dione <=> Dihydrotestosterone. 5alpha-Androstane-3,17-dione + NADH + H+ <=> Dihydrotestosterone + NAD+ (R13221, EC 1.1.1.51). Catalysed by aldo-keto reductase family 1 member C3: 125107753.
- Androsterone <=> 5alpha-Androstane-3,17-dione. Androsterone + NAD+ <=> 5alpha-Androstane-3,17-dione + NADH + H+ (R02476, EC 1.1.1.239, 1.1.1.-). Catalysed by 17beta-estradiol 17-dehydrogenase / all-trans-retinol dehydrogenase (NAD+) / 3alpha(17beta)-hydroxysteroid dehydrogenase (NAD+): HSD17B6; 11-cis-retinol dehydrogenase / 3alpha-hydroxysteroid dehydrogenase: RDH5; retinol dehydrogenase / 3alpha-hydroxysteroid dehydrogenase: DHRS9.
- Androsterone <=> Androsterone glucuronide. Androsterone + UDP-glucuronate <=> Androsterone glucuronide + UDP (R02478, EC 2.4.1.17). Catalysed by glucuronosyltransferase: 125093784, 125093785, 125095234.
- Progesterone <=> 5beta-Pregnane-3,20-dione. 5beta-Pregnane-3,20-dione + Acceptor <=> Progesterone + Reduced acceptor (R02215, EC 1.3.99.6). Catalysed by 3-oxo-5-beta-steroid 4-dehydrogenase: AKR1D1.
- Progesterone <=> 11beta-Hydroxyprogesterone. Progesterone + 2 Reduced ferredoxin + Oxygen + 2 H+ <=> 11beta-Hydroxyprogesterone + 2 Oxidized ferredoxin + H2O (R02218, EC 1.14.15.4). Catalysed by steroid 11beta-monooxygenase: 125098158, 125099244.
- 11beta-Hydroxyprogesterone <=> Corticosterone. 11beta-Hydroxyprogesterone + [Reduced NADPH---hemoprotein reductase] + Oxygen <=> Corticosterone + [Oxidized NADPH---hemoprotein reductase] + H2O (R03849, EC 1.14.14.16). Catalysed by steroid 21-monooxygenase: 125101525.
- Progesterone <=> 5beta-Pregnane-3,20-dione. Progesterone + NADPH + H+ <=> 5beta-Pregnane-3,20-dione + NADP+ (R02219, EC 1.3.1.3). Catalysed by 3-oxo-5-beta-steroid 4-dehydrogenase: AKR1D1.
- Dehydroepiandrosterone <=> Dehydroepiandrosterone sulfate. Dehydroepiandrosterone sulfate + H2O <=> Dehydroepiandrosterone + Sulfate (R03404, EC 3.1.6.2). Catalysed by steryl-sulfatase: STS.
- Dehydroepiandrosterone <=> Dehydroepiandrosterone sulfate. 3'-Phosphoadenylyl sulfate + Dehydroepiandrosterone <=> Adenosine 3',5'-bisphosphate + Dehydroepiandrosterone sulfate (R03405, EC 2.8.2.2). Catalysed by alcohol sulfotransferase: SULT2B1.
- Estrone <=> Estrone 3-sulfate. 3'-Phosphoadenylyl sulfate + Estrone <=> Adenosine 3',5'-bisphosphate + Estrone 3-sulfate (R02350, EC 2.8.2.4). Catalysed by estrone sulfotransferase: 125093788.
- Estrone <=> Estradiol-17beta. Estradiol-17beta + NAD+ <=> Estrone + NADH + H+ (R02352, EC 1.1.1.51, 1.1.1.62). Catalysed by 17beta-estradiol 17-dehydrogenase: HSD17B1 (125087635); aldo-keto reductase family 1 member C3: 125107753; 17beta-estradiol 17-dehydrogenase / 3alpha(17beta)-hydroxysteroid dehydrogenase (NAD+): HSD17B2; 17beta-estradiol 17-dehydrogenase / all-trans-retinol dehydrogenase (NAD+) / 3alpha(17beta)-hydroxysteroid dehydrogenase (NAD+): HSD17B6; 17beta-estradiol 17-dehydrogenase / 3alpha(17beta)-hydroxysteroid dehydrogenase (NAD+) / 3-oxoacyl-[acyl-carrier protein] reductase alpha subunit: HSD17B8; 17beta-estradiol 17-dehydrogenase / 3beta-hydroxysteroid 3-dehydrogenase: HSD17B7.
- Estradiol-17beta <=> 19-Oxotestosterone. 19-Oxotestosterone + Oxygen + [Reduced NADPH---hemoprotein reductase] <=> Estradiol-17beta + Formate + [Oxidized NADPH---hemoprotein reductase] + H2O (R03087, EC 1.14.14.14). Catalysed by aromatase: 125105151.
- 19-Oxotestosterone <=> 19-Hydroxytestosterone. 19-Hydroxytestosterone + [Reduced NADPH---hemoprotein reductase] + Oxygen <=> 19-Oxotestosterone + [Oxidized NADPH---hemoprotein reductase] + 2 H2O (R04761, EC 1.14.14.14). Catalysed by aromatase: 125105151.
- 19-Hydroxytestosterone <=> Testosterone. Testosterone + [Reduced NADPH---hemoprotein reductase] + Oxygen <=> 19-Hydroxytestosterone + [Oxidized NADPH---hemoprotein reductase] + H2O (R02501, EC 1.14.14.14). Catalysed by aromatase: 125105151.
- Testosterone <=> Androstenediol. Testosterone + H+ + NADH <=> Androstenediol + NAD+ (R02499, EC 1.1.1.145, 5.3.3.1). Catalysed by 3beta-hydroxy-Delta5-steroid dehydrogenase / steroid Delta-isomerase: 125099255.
- Androstenediol <=> Dehydroepiandrosterone. Androstenediol + NAD+ <=> Dehydroepiandrosterone + NADH + H+ (R03406, EC 1.1.1.51). Catalysed by aldo-keto reductase family 1 member C3: 125107753.
- Androstenediol <=> Dehydroepiandrosterone. Androstenediol + NADP+ <=> Dehydroepiandrosterone + NADPH + H+ (R03407, EC 1.1.1.51). Catalysed by aldo-keto reductase family 1 member C3: 125107753.
- Estradiol-17beta <=> Estriol. Estradiol-17beta + H+ + Oxygen + NADPH <=> Estriol + NADP+ + H2O (R03089, EC 1.14.14.1). Catalysed by cytochrome P450 family 1 subfamily A1: 125105138.
